model_Tgondii (BioSystemsUM/merlinv4_paper): Starch and sucrose metabolism
Organism: Toxoplasma gondii ME49
12 reactions and 12 genes.

1. Starch + Orthophosphate <=> Amylose + D-Glucose 1-phosphate, EC 2.4.1.1
   Orthophosphate + Starch ⇌ D-Glucose 1-phosphate + Amylose  (inside)
   Genes: TGME49_310670

2. UTP + D-Glucose 1-phosphate <=> Diphosphate + UDP-glucose, EC 2.7.7.64, 2.7.7.9
   D-Glucose 1-phosphate + UTP ⇌ Diphosphate + UDP-glucose  (inside)
   Genes: TGME49_218200

3. UDP-glucose + H2O <=> UMP + D-Glucose 1-phosphate, EC 3.6.1.9, 3.6.1.8, 3.6.1.45
   H2O + UDP-glucose ⇌ D-Glucose 1-phosphate + UMP  (inside)
   Genes: TGME49_225810 or TGME49_202300

4. D-Glucose 1-phosphate <=> D-Glucose 6-phosphate, EC 5.4.2.2, 5.4.2.5
   D-Glucose 1-phosphate ⇌ D-Glucose 6-phosphate  (inside)
   Genes: GPM2 [TGME49_318580]

5. ATP + D-Glucose <=> ADP + D-Glucose 6-phosphate, EC 2.7.1.2, 2.7.1.1
   ATP + D-Glucose ⇌ D-Glucose 6-phosphate + ADP  (inside)
   Genes: TGME49_265450

6. D-Glucose 6-phosphate <=> D-Fructose 6-phosphate, EC 5.3.1.9
   D-Glucose 6-phosphate ⇌ D-Fructose 6-phosphate  (inside)
   Genes: GPI [TGME49_283780] or TGME49_283790

7. ATP + D-Fructose <=> ADP + D-Fructose 6-phosphate, EC 2.7.1.1, 2.7.1.4
   ATP + D-Fructose ⇌ ADP + D-Fructose 6-phosphate  (inside)
   Genes: TGME49_265450

8. UDP-glucose + alpha-D-Glucose 6-phosphate <=> UDP + alpha,alpha'-Trehalose 6-phosphate, EC 2.4.1.15
   alpha-D-Glucose 6-phosphate + UDP-glucose ⇌ alpha,alpha'-Trehalose 6-phosphate + UDP  (inside)
   Genes: TGME49_297720

9. Amylose + n D-Glucose <=> n Maltose, EC 2.4.1.25
   D-Glucose + Amylose ⇌ Maltose  (inside)
   Genes: TGME49_271210

10. Maltodextrin + H2O <=> Maltose, EC 3.2.1.133, 3.2.1.2, 3.2.1.1
   H2O + Maltodextrin ⇌ Maltose  (inside)
   Genes: TGME49_283490

11. Starch <=> Dextrin + Maltose, EC 3.2.1.133, 3.2.1.2, 3.2.1.1
   Starch ⇌ Dextrin + Maltose  (inside)
   Genes: TGME49_283490

12. Sucrose 6'-phosphate + H2O <=> Sucrose + Orthophosphate, EC 3.1.3.24
   H2O + Sucrose 6'-phosphate ⇌ Sucrose + Orthophosphate  (inside)
   Genes: TGME49_217850

Genes: TGME49_218200, TGME49_310670, TGME49_225810, TGME49_202300, TGME49_265450, TGME49_283490, TGME49_217850, TGME49_297720, GPI, TGME49_283790, TGME49_271210, GPM2